Biotin metabolism in Peptoniphilus lacrimalis
Subsystem of 33031.0 (lanl/friendlyNets), a genome-scale metabolic model of Peptoniphilus lacrimalis. It holds 4 reactions and 3 genes.
The model file names no subsystems; reactions are grouped by the subsystem or pathway that their identifiers have in BiGG, VMH, KEGG or MetaCyc, so a group may be only a fragment of its pathway.

- BIOT + ATP => PPi + Biotinyl-5-AMP in the cytosol. Biotin:CoA ligase (AMP-forming) (EC 6.2.1.11, 6.3.4.10, 6.3.4.11), encoded by SUB57661.1.
- Biotinyl-5-AMP + Apo-[carboxylase] <=> AMP + H+ + Holo-[carboxylase] in the cytosol. Biotinyl-5'-AMP:apo-[carboxylase] ligase (AMP-forming) (EC 6.3.4.10, 6.3.4.11, 6.3.4.15), encoded by SUB57661.1.
- 8-Amino-7-oxononanoate + S-Adenosyl-L-methionine <=> 7-8-Diaminononanoate + S-Adenosyl-4-methylthio-2-oxobutanoate in the cytosol. S-Adenosyl-L-methionine:8-amino-7-oxononanoate aminotransferase (EC 2.6.1.62), encoded by SUB56827.1.
- ATP + CO2 + 7-8-Diaminononanoate => Dethiobiotin + ADP + Phosphate + 3 H+ in the cytosol. 7,8-Diaminononanoate:carbon-dioxide cyclo-ligase (EC 6.3.3.3), encoded by SUB56828.1.